Metabolic pathways - Microbulbifer sp. A4B17 (part 5 of 8)
KEGG pathway mii01100
Organism: Microbulbifer sp. A4B17 (Prokaryotes > Bacteria > other Gammaproteobacteria > Microbulbifer)
Projected from a reference pathway through KEGG orthologs, so not all of it need apply to this organism.

[Petrobactin biosynthesis, spermidine => petrobactin (module M01060, partly present)]
Step 5: N-Citryl-spermidine <=> N8,N'8-Citryl-bis(spermidine). N-Citryl-spermidine + Spermidine + ATP <=> N8,N'8-Citryl-bis(spermidine) + AMP + Diphosphate (R12598, EC 6.3.2.-). Catalysed by 3,4-dihydroxybenzoyl-citryl-spermidine/N-citryl-spermidine--spermidine ligase: BTJ40_19045.
Step 6: N8,N'8-Citryl-bis(spermidine) <=> N1-(3,4-Dihydroxybenzoyl)-N8,N'8-citryl-bis(spermidine). N8,N'8-Citryl-bis(spermidine) + 3,4-Dihydroxybenzoyl-[aryl-carrier protein] <=> N1-(3,4-Dihydroxybenzoyl)-N8,N'8-citryl-bis(spermidine) + Aryl-carrier protein (R12600). Catalysed by petrobactin synthase: BTJ40_19055.
Step 7: From the product of step 4: N-Citryl-spermidine + 3,4-Dihydroxybenzoyl-[aryl-carrier protein] <=> N1-(3,4-Dihydroxybenzoyl)-N8-citryl spermidine. N-Citryl-spermidine + 3,4-Dihydroxybenzoyl-[aryl-carrier protein] <=> N1-(3,4-Dihydroxybenzoyl)-N8-citryl spermidine + Aryl-carrier protein (R12597). Catalysed by petrobactin synthase: BTJ40_19055.
Step 8: N1-(3,4-Dihydroxybenzoyl)-N8-citryl spermidine <=> N1-(3,4-Dihydroxybenzoyl)-N8,N'8-citryl-bis(spermidine). N1-(3,4-Dihydroxybenzoyl)-N8-citryl spermidine + Spermidine + ATP <=> N1-(3,4-Dihydroxybenzoyl)-N8,N'8-citryl-bis(spermidine) + AMP + Diphosphate (R12599, EC 6.3.2.-). Catalysed by 3,4-dihydroxybenzoyl-citryl-spermidine/N-citryl-spermidine--spermidine ligase: BTJ40_19045.
Step 9: N1-(3,4-Dihydroxybenzoyl)-N8,N'8-citryl-bis(spermidine) <=> Petrobactin. N1-(3,4-Dihydroxybenzoyl)-N8,N'8-citryl-bis(spermidine) + 3,4-Dihydroxybenzoyl-[aryl-carrier protein] <=> Petrobactin + Aryl-carrier protein (R12601). Catalysed by petrobactin synthase: BTJ40_19055.

[Formaldehyde assimilation, serine pathway (module M00346, partly present)]
Step 1: Glycine <=> L-Serine. 5,10-Methylenetetrahydrofolate + Glycine + H2O <=> Tetrahydrofolate + L-Serine (R00945, EC 2.1.2.1). Catalysed by glycine hydroxymethyltransferase: glyA (BTJ40_19145).
Step 2: L-Serine <=> Hydroxypyruvate. Reaction R00588. No gene is listed for this step.
Step 3: Hydroxypyruvate <=> D-Glycerate. D-Glycerate + NAD+ <=> Hydroxypyruvate + NADH + H+ (R01388, EC 1.1.1.29). Catalysed by glycerate dehydrogenase: BTJ40_03495.
Step 4: D-Glycerate <=> 2-Phospho-D-glycerate. Reaction R08572. No gene is listed for this step.
Step 5: 2-Phospho-D-glycerate <=> Phosphoenolpyruvate. Reaction R00658 (BTJ40_06420), as in step 9 of module M00001.
Step 6: Phosphoenolpyruvate <=> Oxaloacetate. Reaction R00345 (BTJ40_01990), as in step 3 of module M00173.
Step 7: Oxaloacetate <=> (S)-Malate. Reaction R00342 (BTJ40_13305), as in step 10 of module M00009.
Step 8: (S)-Malate <=> L-Malyl-CoA. Reaction R01256. No gene is listed for this step.
Step 9: L-Malyl-CoA <=> Glyoxylate. Reaction R00473. No gene is listed for this step.
Step 10: Glyoxylate <=> Glycine. Reaction R00588. No gene is listed for this step.

[Tyrosine degradation, tyrosine => homogentisate (module M00044, partly present)]
Step 1: L-Tyrosine <=> 3-(4-Hydroxyphenyl)pyruvate. L-Tyrosine + 2-Oxoglutarate <=> 3-(4-Hydroxyphenyl)pyruvate + L-Glutamate (R00734, EC 2.6.1.1, 2.6.1.9). Catalysed by aspartate aminotransferase: BTJ40_08830; histidinol-phosphate aminotransferase: BTJ40_18955.
Step 2: 3-(4-Hydroxyphenyl)pyruvate <=> Homogentisate. 3-(4-Hydroxyphenyl)pyruvate + Oxygen <=> Homogentisate + CO2 (R02521, EC 1.13.11.27). Catalysed by 4-hydroxyphenylpyruvate dioxygenase: hppD (BTJ40_00605).
Step 3: Homogentisate <=> 4-Maleylacetoacetate. Homogentisate + Oxygen <=> 4-Maleylacetoacetate (R02519, EC 1.13.11.5). Catalysed by homogentisate 1,2-dioxygenase: BTJ40_08820.
Step 4: 4-Maleylacetoacetate <=> 4-Fumarylacetoacetate (R03181, EC 5.2.1.2). Catalysed by maleylacetoacetate isomerase: maiA (BTJ40_08815).
Step 5: 4-Fumarylacetoacetate <=> Acetoacetate + Fumarate. Acetoacetate + Fumarate <=> 4-Fumarylacetoacetate + H2O (R01364, EC 3.7.1.2). Catalysed by fumarylacetoacetate (FAA) hydrolase: BTJ40_00615.

[Pyrimidine deoxyribonucleotide biosynthesis, UDP => dTTP (module M00938, partly present)]
Step 1: UDP <=> dUDP. Reaction R02018 (BTJ40_16530, BTJ40_16535), as in step 7 of module M00053.
Step 2: dUDP <=> dUTP. Reaction R02331 (BTJ40_04605), as in step 8 of module M00053.
Step 3: dUTP <=> dUMP. Reaction R02100. No gene is listed for this step.
Step 4: dUMP <=> dTMP. dUMP + 5,10-Methylenetetrahydrofolate <=> Dihydrofolate + dTMP (R02101, EC 2.1.1.45). Catalysed by thymidylate synthase: BTJ40_20115.
Step 5: dTMP <=> dTDP. ATP + dTMP <=> ADP + dTDP (R02094, EC 2.7.4.9). Catalysed by dTMP kinase: BTJ40_13330.
Step 6: dTDP <=> dTTP. ATP + dTDP <=> ADP + dTTP (R02093, EC 2.7.4.6). Catalysed by nucleoside-diphosphate kinase: BTJ40_04605.

[NAD biosynthesis, tryptophan => quinolinate => NAD (module M00912, partly present)]
Step 1: L-Tryptophan <=> L-Formylkynurenine. L-Tryptophan + Oxygen <=> L-Formylkynurenine (R00678, EC 1.13.11.11). Catalysed by tryptophan 2,3-dioxygenase: BTJ40_03300.
Step 2: L-Formylkynurenine <=> L-Kynurenine. L-Formylkynurenine + H2O <=> Formate + L-Kynurenine (R01959, EC 3.5.1.9). Catalysed by arylformamidase: BTJ40_06105.
Step 3: L-Kynurenine <=> 3-Hydroxy-L-kynurenine. Reaction R01960. No gene is listed for this step.
Step 4: 3-Hydroxy-L-kynurenine <=> 3-Hydroxyanthranilate. Reaction R02668. No gene is listed for this step.
Step 5: 3-Hydroxyanthranilate <=> 2-Amino-3-carboxymuconate semialdehyde. Reaction R02665. No gene is listed for this step.
Step 6: 2-Amino-3-carboxymuconate semialdehyde <=> Quinolinate. Quinolinate + H2O <=> 2-Amino-3-carboxymuconate semialdehyde (R04293). Non-enzymatic.
Step 7: Quinolinate <=> Nicotinate D-ribonucleotide. Reaction R03348 (BTJ40_05480), as in step 3 of module M00115.
Step 8: Nicotinate D-ribonucleotide <=> Deamino-NAD+. Reaction R03005 (BTJ40_17705, BTJ40_19885), as in step 4 of module M00115.
Step 9: Deamino-NAD+ <=> NAD+. Reaction R00257 (BTJ40_03030), as in step 5 of module M00115.

[Ascorbate biosynthesis, animals, glucose-1P => ascorbate (module M00129, partly present)]
Step 1: D-Glucose 1-phosphate <=> UDP-glucose. Reaction R00289 (galU), as in step 3 of module M00549.
Step 2: UDP-glucose <=> UDP-glucuronate. UDP-glucose + H2O + 2 NAD+ <=> UDP-glucuronate + 2 NADH + 2 H+ (R00286, EC 1.1.1.22). Catalysed by UDPglucose 6-dehydrogenase: BTJ40_20020.
Step 3: UDP-glucuronate <=> beta-D-Glucuronoside. Reaction R01383. No gene is listed for this step.
Step 4: beta-D-Glucuronoside <=> D-Glucuronate. Reaction R01478. No gene is listed for this step.
Step 5: D-Glucuronate <=> L-Gulonate. Reaction R01481. No gene is listed for this step.
Step 6: L-Gulonate <=> L-Gulono-1,4-lactone. L-Gulono-1,4-lactone + H2O <=> L-Gulonate (R02933, EC 3.1.1.17). Catalysed by gluconolactonase: BTJ40_09340, BTJ40_10885.
Step 7: L-Gulono-1,4-lactone => Ascorbate. L-Gulono-1,4-lactone + Oxygen <=> L-xylo-Hexulonolactone + Hydrogen peroxide (R03184, EC 1.1.3.8). Catalysed by L-gulonolactone oxidase: BTJ40_09190. Then: Ascorbate <=> L-xylo-Hexulonolactone (R00647). Non-enzymatic. Alternatively: L-Gulono-1,4-lactone + Oxygen <=> Ascorbate + Hydrogen peroxide (R10053, EC 1.1.3.8). Catalysed by L-gulonolactone oxidase: BTJ40_09190.

[Assimilatory sulfate reduction, sulfate => H2S (module M00176, partly present)]
Step 1: Sulfate <=> Adenylyl sulfate. ATP + Sulfate <=> Diphosphate + Adenylyl sulfate (R00529, EC 2.7.7.4). Catalysed by sulfate adenylyltransferase: sat (BTJ40_17050).
Step 2: Adenylyl sulfate <=> 3'-Phosphoadenylyl sulfate. ATP + Adenylyl sulfate <=> ADP + 3'-Phosphoadenylyl sulfate (R00509, EC 2.7.1.25). Catalysed by adenylylsulfate kinase: cysC (BTJ40_14160).
Step 3: 3'-Phosphoadenylyl sulfate <=> Sulfite. Thioredoxin + 3'-Phosphoadenylyl sulfate <=> Thioredoxin disulfide + Sulfite + Adenosine 3',5'-bisphosphate (R02021, EC 1.8.4.8). Catalysed by phosphoadenosine phosphosulfate reductase: BTJ40_00030.
Step 4: Sulfite <=> Hydrogen sulfide. Hydrogen sulfide + 3 NADP+ + 3 H2O <=> Sulfite + 3 NADPH + 3 H+ (R00858, EC 1.8.1.2). Catalysed by sulfite reductase (NADPH) hemoprotein beta-component: BTJ40_09770.

[Adenine ribonucleotide degradation, AMP => Urate (module M00958, partly present)]
Step 1: AMP <=> IMP. Reaction R00181. No gene is listed for this step.
Step 2: IMP <=> Inosine. IMP + H2O <=> Inosine + Orthophosphate (R01126, EC 3.1.3.5, 3.1.3.-). Catalysed by 5'-nucleotidase: BTJ40_13245; GMP/IMP 5'-nucleotidase: BTJ40_20805.
Step 3: From the substrate of step 1: AMP <=> Adenosine. AMP + H2O <=> Adenosine + Orthophosphate (R00183, EC 3.1.3.5). Catalysed by 5'-nucleotidase: BTJ40_13245.
Step 4: Adenosine <=> Inosine. Adenosine + H2O <=> Inosine + Ammonia (R01560, EC 3.5.4.4). Catalysed by purine-nucleoside/S-methyl-5'-thioadenosine phosphorylase / adenosine deaminase: pgeF (BTJ40_03045).
Step 5: Inosine <=> Hypoxanthine. Inosine + Orthophosphate <=> Hypoxanthine + alpha-D-Ribose 1-phosphate (R01863, EC 2.4.2.1). Catalysed by purine-nucleoside/S-methyl-5'-thioadenosine phosphorylase / adenosine deaminase: pgeF.
Step 6: Hypoxanthine <=> Xanthine. Reaction R01768 or R01769. No gene is listed for this step.
Step 7: Xanthine <=> Urate. Reaction R02103 or R02107. No gene is listed for this step.

[GABA (gamma-Aminobutyrate) shunt (module M00027, partly present)]
Step 1: L-Glutamate <=> 4-Aminobutanoate. L-Glutamate <=> 4-Aminobutanoate + CO2 (R00261, EC 4.1.1.15). Catalysed by glutamate decarboxylase: BTJ40_09730.
Step 2: 4-Aminobutanoate <=> Succinate semialdehyde. Reaction R01648 or R10178. No gene is listed for this step.
Step 3: Succinate semialdehyde <=> Succinate. Succinate semialdehyde + NAD+ + H2O <=> Succinate + NADH + H+ (R00713, EC 1.2.1.16). Catalysed by succinate-semialdehyde dehydrogenase / glutarate-semialdehyde dehydrogenase: BTJ40_04660, BTJ40_11575, BTJ40_20430. Alternatively: Succinate semialdehyde + NADP+ + H2O <=> Succinate + NADPH + H+ (R00714, EC 1.2.1.16, 1.2.1.79). Catalysed by succinate-semialdehyde dehydrogenase / glutarate-semialdehyde dehydrogenase: BTJ40_04660, BTJ40_11575, BTJ40_20430.

[C1-unit interconversion, prokaryotes (module M00140, partly present)]
Step 1: Tetrahydrofolate <=> 5,10-Methylenetetrahydrofolate. Reaction R00945 (glyA), as in step 1 of module M00346.
Step 2: 5,10-Methylenetetrahydrofolate <=> 5,10-Methenyltetrahydrofolate. 5,10-Methylenetetrahydrofolate + NADP+ <=> 5,10-Methenyltetrahydrofolate + NADPH (R01220, EC 1.5.1.5). Catalysed by methylenetetrahydrofolate dehydrogenase (NADP+) / methenyltetrahydrofolate cyclohydrolase: BTJ40_14230.
Step 3: 5,10-Methenyltetrahydrofolate <=> 10-Formyltetrahydrofolate. 5,10-Methenyltetrahydrofolate + H2O <=> 10-Formyltetrahydrofolate + H+ (R01655, EC 3.5.4.9). Catalysed by methylenetetrahydrofolate dehydrogenase (NADP+) / methenyltetrahydrofolate cyclohydrolase: BTJ40_14230.
Step 4: 10-Formyltetrahydrofolate <=> Tetrahydrofolate. Reaction R00943. No gene is listed for this step.

[C4-dicarboxylic acid cycle, phosphoenolpyruvate carboxykinase type (module M00170, partly present)]
Step 1: Phosphoenolpyruvate <=> Oxaloacetate. Reaction R00345 (BTJ40_01990), as in step 3 of module M00173.
Step 2: Oxaloacetate <=> L-Aspartate. L-Aspartate + 2-Oxoglutarate <=> Oxaloacetate + L-Glutamate (R00355, EC 2.6.1.1). Catalysed by aspartate aminotransferase: BTJ40_08830.
Step 3: L-Aspartate <=> Oxaloacetate. Reaction R00355 (BTJ40_08830), as in step 2 of module M00170.
Step 4: Oxaloacetate <=> Phosphoenolpyruvate. ATP + Oxaloacetate <=> ADP + Phosphoenolpyruvate + CO2 (R00341, EC 4.1.1.49). Catalysed by phosphoenolpyruvate carboxykinase (ATP): BTJ40_20830.

[Isoleucine biosynthesis, pyruvate => 2-oxobutanoate (module M00535, partly present)]
Step 1: Pyruvate <=> (R)-2-Methylmalate. Reaction R07399. No gene is listed for this step.
Step 2: (R)-2-Methylmalate <=> 2-Methylmaleate. (R)-2-Methylmalate <=> 2-Methylmaleate + H2O (R03896, EC 4.2.1.35). Catalysed by 3-isopropylmalate/(R)-2-methylmalate dehydratase large subunit: leuC; 3-isopropylmalate/(R)-2-methylmalate dehydratase small subunit: leuD.
Step 3: 2-Methylmaleate <=> D-erythro-3-Methylmalate. 2-Methylmaleate + H2O <=> D-erythro-3-Methylmalate (R03898, EC 4.2.1.35). Catalysed by 3-isopropylmalate/(R)-2-methylmalate dehydratase large subunit: leuC; 3-isopropylmalate/(R)-2-methylmalate dehydratase small subunit: leuD.
Step 4: D-erythro-3-Methylmalate <=> 2-Oxobutanoate. 2-Oxobutanoate + CO2 + NADH + H+ <=> D-erythro-3-Methylmalate + NAD+ (R00994, EC 1.1.1.85). Catalysed by 3-isopropylmalate dehydrogenase: leuB.

[Guanine ribonucleotide degradation, GMP => Urate (module M00959, partly present)]
Step 1: GMP <=> Guanosine. GMP + H2O <=> Guanosine + Orthophosphate (R01227, EC 3.1.3.5, 3.1.3.-). Catalysed by 5'-nucleotidase: BTJ40_13245; GMP/IMP 5'-nucleotidase: BTJ40_20805.
Step 2: Guanosine <=> Guanine. Guanosine + Orthophosphate <=> Guanine + alpha-D-Ribose 1-phosphate (R02147, EC 2.4.2.1). Catalysed by purine-nucleoside/S-methyl-5'-thioadenosine phosphorylase / adenosine deaminase: pgeF.
Step 3: Guanine <=> Xanthine. Guanine + H2O <=> Xanthine + Ammonia (R01676, EC 3.5.4.3). Catalysed by guanine deaminase: guaD (BTJ40_21985).
Step 4: Xanthine <=> Urate. Reaction R02103 or R02107. No gene is listed for this step.

[Thiamine salvage pathway, HMP/HET => TMP (module M00899, partly present)]
Step 1: 5-(2-Hydroxyethyl)-4-methylthiazole <=> 4-Methyl-5-(2-phosphooxyethyl)thiazole. Reaction R04448. No gene is listed for this step.
Step 2: New starting compound: 4-Amino-5-hydroxymethyl-2-methylpyrimidine <=> 4-Amino-2-methyl-5-(phosphooxymethyl)pyrimidine. ATP + 4-Amino-5-hydroxymethyl-2-methylpyrimidine <=> ADP + 4-Amino-2-methyl-5-(phosphooxymethyl)pyrimidine (R03471, EC 2.7.1.49). Catalysed by hydroxymethylpyrimidine/phosphomethylpyrimidine kinase: BTJ40_02475; hydroxymethylpyrimidine kinase / phosphomethylpyrimidine kinase / thiamine-phosphate diphosphorylase: BTJ40_16210.
Step 3: 4-Amino-2-methyl-5-(phosphooxymethyl)pyrimidine <=> 4-Amino-5-hydroxymethyl-2-methylpyrimidine diphosphate. Reaction R04509 (BTJ40_02475, BTJ40_16210), as in step 7 of module M00895.
Step 4: 4-Amino-5-hydroxymethyl-2-methylpyrimidine diphosphate + 4-Methyl-5-(2-phosphooxyethyl)thiazole <=> Thiamin monophosphate. 4-Amino-5-hydroxymethyl-2-methylpyrimidine diphosphate + 4-Methyl-5-(2-phosphooxyethyl)thiazole <=> Diphosphate + Thiamin monophosphate (R03223, EC 2.5.1.3). Catalysed by hydroxymethylpyrimidine kinase / phosphomethylpyrimidine kinase / thiamine-phosphate diphosphorylase: BTJ40_16210.

[C10-C20 isoprenoid biosynthesis, bacteria (module M00364, partly present)]
Step 1: Dimethylallyl diphosphate + Isopentenyl diphosphate <=> Geranyl diphosphate. Dimethylallyl diphosphate + Isopentenyl diphosphate <=> Diphosphate + Geranyl diphosphate (R01658, EC 2.5.1.1). Catalysed by farnesyl diphosphate synthase: BTJ40_18990.
Step 2: Geranyl diphosphate + Isopentenyl diphosphate <=> trans,trans-Farnesyl diphosphate. Geranyl diphosphate + Isopentenyl diphosphate <=> Diphosphate + trans,trans-Farnesyl diphosphate (R02003, EC 2.5.1.10). Catalysed by farnesyl diphosphate synthase: BTJ40_18990.
Step 3: trans,trans-Farnesyl diphosphate + Isopentenyl diphosphate <=> Geranylgeranyl diphosphate. Reaction R02061. No gene is listed for this step.

[Methionine degradation (module M00035, partly present)]
Step 1: L-Methionine <=> S-Adenosyl-L-methionine. Orthophosphate + Diphosphate + S-Adenosyl-L-methionine <=> ATP + L-Methionine + H2O (R00177, EC 2.5.1.6). Catalysed by S-adenosylmethionine synthetase: BTJ40_04470, BTJ40_21345.
Step 2: S-Adenosyl-L-methionine <=> S-Adenosyl-L-homocysteine. Reaction R04858. No gene is listed for this step.
Step 3: S-Adenosyl-L-homocysteine <=> L-Homocysteine. S-Adenosyl-L-homocysteine + H2O <=> Adenosine + L-Homocysteine (R00192, EC 3.13.2.1). Catalysed by adenosylhomocysteinase: BTJ40_21340.
Step 4: L-Serine + L-Homocysteine <=> L-Cystathionine. Reaction R01290. No gene is listed for this step.

[Tyrosine biosynthesis, chorismate => arogenate => tyrosine (module M00040, partly present)]
Step 1: Chorismate <=> Prephenate (R01715, EC 5.4.99.5). Catalysed by chorismate mutase / prephenate dehydratase: BTJ40_15005.
Step 2: Prephenate <=> L-Arogenate. Reaction R01731. No gene is listed for this step.
Step 3: L-Arogenate <=> L-Tyrosine. L-Arogenate + NAD+ <=> L-Tyrosine + CO2 + NADH + H+ (R00732, EC 1.3.1.43). Catalysed by cyclohexadieny/prephenate dehydrogenase / 3-phosphoshikimate 1-carboxyvinyltransferase: BTJ40_15000.

[Acylglycerol degradation (module M00098, partly present)]
Step 1: Triacylglycerol <=> 1,2-Diacyl-sn-glycerol. Triacylglycerol + H2O <=> 1,2-Diacyl-sn-glycerol + Fatty acid (R02250, EC 3.1.1.3). Catalysed by triacylglycerol lipase: BTJ40_20470.
Step 2: 1,2-Diacyl-sn-glycerol <=> 1-Acylglycerol. 1,2-Diacyl-sn-glycerol + H2O <=> 1-Acylglycerol + Fatty acid (R02687, EC 3.1.1.3). Catalysed by triacylglycerol lipase: BTJ40_20470.
Step 3: 1-Acylglycerol <=> Glycerol. Reaction R01351. No gene is listed for this step.

[GDP-DDmanHep biosynthesis, sedoheptulose-7P => GDP-DDmanHep (module M01028, partly present)]
Step 1: Sedoheptulose 7-phosphate <=> D-glycero-alpha-D-manno-Heptose 7-phosphate (R09769, EC 5.3.1.28). Catalysed by D-sedoheptulose 7-phosphate isomerase: BTJ40_16975.
Step 2: D-glycero-alpha-D-manno-Heptose 7-phosphate <=> D-glycero-alpha-D-manno-Heptose 1,7-bisphosphate. Reaction R09770. No gene is listed for this step.
Step 3: D-glycero-alpha-D-manno-Heptose 1,7-bisphosphate <=> D-glycero-alpha-D-manno-Heptose 1-phosphate. D-glycero-alpha-D-manno-Heptose 1,7-bisphosphate + H2O <=> D-glycero-alpha-D-manno-Heptose 1-phosphate + Orthophosphate (R09771, EC 3.1.3.83). Catalysed by D-glycero-D-manno-heptose 1,7-bisphosphate phosphatase: BTJ40_00060.
Step 4: D-glycero-alpha-D-manno-Heptose 1-phosphate <=> GDP-D-glycero-alpha-D-manno-heptose. Reaction R09772. No gene is listed for this step.

[Dimethylsulfoniopropionate (DMSP) degradation, demethylation pathway, DMSP => methanethiol (module M00990, partly present)]
Step 1: S,S-Dimethyl-beta-propiothetin <=> 3-(Methylthio)propanoate. Reaction R10333. No gene is listed for this step.
Step 2: 3-(Methylthio)propanoate <=> 3-(Methylthio)propanoyl-CoA. ATP + 3-(Methylthio)propanoate + CoA <=> AMP + Diphosphate + 3-(Methylthio)propanoyl-CoA (R10820, EC 6.2.1.44). Catalysed by 3-(methylthio)propionyl---CoA ligase: BTJ40_03330.
Step 3: 3-(Methylthio)propanoyl-CoA <=> 3-(Methylthio)acryloyl-CoA. 3-(Methylthio)propanoyl-CoA + Acceptor <=> 3-(Methylthio)acryloyl-CoA + Reduced acceptor (R11130, EC 1.3.99.41). Catalysed by 3-(methylsulfanyl)propanoyl-CoA dehydrogenase: BTJ40_02055, BTJ40_08270.
Step 4: 3-(Methylthio)acryloyl-CoA <=> Methanethiol + Acetaldehyde. Reaction R10936. No gene is listed for this step.

[Further reactions]
  (25R)-3alpha,7alpha,12alpha-Trihydroxy-5beta-cholestan-26-oyl-CoA <=> (25S)-3alpha,7alpha,12alpha-Trihydroxy-5beta-cholestan-26-oyl-CoA (R08734, EC 5.1.99.4). Catalysed by alpha-methylacyl-CoA racemase: BTJ40_20330.
  (25R)-3alpha,7alpha-Dihydroxy-5beta-cholestanoyl-CoA <=> (25S)-3alpha,7alpha-Dihydroxy-5beta-cholestanoyl-CoA (R08739, EC 5.1.99.4). Catalysed by alpha-methylacyl-CoA racemase: BTJ40_20330.
  3-Oxopropanoate <=> 3-Hydroxypropanoate. 3-Hydroxypropanoate + NADP+ <=> 3-Oxopropanoate + NADPH + H+ (R09289, EC 1.1.1.-). Catalysed by 3-hydroxypropanoate dehydrogenase: BTJ40_14355.
  3-Hydroxypropionyl-CoA <=> Propenoyl-CoA. 3-Hydroxypropionyl-CoA <=> Propenoyl-CoA + H2O (R03045, EC 4.2.1.17). Catalysed by 3-hydroxyacyl-CoA dehydrogenase / enoyl-CoA hydratase / 3-hydroxybutyryl-CoA epimerase: BTJ40_20320; 3-hydroxyacyl-CoA dehydrogenase / enoyl-CoA hydratase / 3-hydroxybutyryl-CoA epimerase / enoyl-CoA isomerase: BTJ40_08420.
  Propenoyl-CoA <=> Propanoyl-CoA. Propanoyl-CoA + NADP+ <=> Propenoyl-CoA + NADPH + H+ (R00919, EC 1.3.1.-). Catalysed by acrylyl-CoA reductase (NADPH): BTJ40_08515.
  (3S)-Citramalyl-CoA <=> Acetyl-CoA + Pyruvate (R00237, EC 4.1.3.25). Catalysed by (S)-citramalyl-CoA lyase: BTJ40_11585.
  3-Oxo-OPC8-CoA <=> OPC6-CoA. OPC6-CoA + Acetyl-CoA <=> CoA + 3-Oxo-OPC8-CoA (R07891, EC 2.3.1.16). Catalysed by acetyl-CoA acyltransferase: BTJ40_08425.
  3-Oxo-OPC6-CoA <=> OPC4-CoA. OPC4-CoA + Acetyl-CoA <=> CoA + 3-Oxo-OPC6-CoA (R07895, EC 2.3.1.16). Catalysed by acetyl-CoA acyltransferase: BTJ40_08425.
  3-Oxo-OPC4-CoA <=> (+)-7-Isojasmonic acid CoA. (+)-7-Isojasmonic acid CoA + Acetyl-CoA <=> CoA + 3-Oxo-OPC4-CoA (R07899, EC 2.3.1.16). Catalysed by acetyl-CoA acyltransferase: BTJ40_08425.
  2-Oxoglutarate <=> L-Glutamate. L-Glutamate + NADP+ + H2O <=> 2-Oxoglutarate + Ammonia + NADPH + H+ (R00248, EC 1.4.1.13). Catalysed by glutamate synthase (NADPH) large chain: BTJ40_01345; glutamate synthase (NADPH) small chain: BTJ40_01350.
  D-Erythrose 4-phosphate + Glycerone phosphate <=> Sedoheptulose 1,7-bisphosphate. Sedoheptulose 1,7-bisphosphate <=> Glycerone phosphate + D-Erythrose 4-phosphate (R01829, EC 4.1.2.13). Catalysed by fructose-bisphosphate aldolase, class I: BTJ40_16310; fructose-bisphosphate aldolase, class II: BTJ40_20545; fructose-bisphosphate aldolase, class I: BTJ40_01810.
  5'-Methylthioadenosine <=> S-Methyl-5-thio-D-ribose 1-phosphate. 5'-Methylthioadenosine + Orthophosphate <=> Adenine + S-Methyl-5-thio-D-ribose 1-phosphate (R01402, EC 2.4.2.28). Catalysed by 5'-methylthioadenosine phosphorylase: mtnP (BTJ40_16680); purine-nucleoside/S-methyl-5'-thioadenosine phosphorylase / adenosine deaminase: pgeF.
  trans-Anhydromevalonate 5-phosphate <=> Isopentenyl phosphate. trans-Anhydromevalonate 5-phosphate <=> Isopentenyl phosphate + CO2 (R12895, EC 4.1.1.126). Catalysed by flavin prenyltransferase: BTJ40_17735.
  5-Oxopentanoate <=> Glutarate. 5-Oxopentanoate + NAD+ + H2O <=> Glutarate + NADH + H+ (R02401, EC 1.2.1.20). Catalysed by succinate-semialdehyde dehydrogenase / glutarate-semialdehyde dehydrogenase: BTJ40_04660, BTJ40_11575, BTJ40_20430.
  Glutarate <=> Glutaryl-CoA. Glutarate + Succinyl-CoA <=> Glutaryl-CoA + Succinate (R13035, EC 2.8.3.-). Catalysed by glutaryl-CoA transferase: BTJ40_12650.
  Glutaryl-CoA <=> Crotonoyl-CoA. Glutaryl-CoA + Electron-transferring flavoprotein <=> Crotonoyl-CoA + Reduced electron-transferring flavoprotein + CO2 (R02488, EC 1.3.8.6). Catalysed by glutaryl-CoA dehydrogenase: BTJ40_13005.
  Chorismate <=> Isochorismate (R01717, EC 5.4.4.2). Catalysed by salicylate biosynthesis isochorismate synthase: BTJ40_11100.
  1,4-Dihydroxy-2-naphthoyl-CoA <=> 1,4-Dihydroxy-2-naphthoate. 1,4-Dihydroxy-2-naphthoyl-CoA + H2O <=> 1,4-Dihydroxy-2-naphthoate + CoA (R07262, EC 3.1.2.28). Catalysed by 1,4-dihydroxy-2-naphthoyl-CoA hydrolase: BTJ40_19595.
  L-Lysine <=> D-Lysine (R00460, EC 5.1.1.10). Catalysed by amino-acid racemase: BTJ40_04775.
  (R)-2-Hydroxyglutarate <=> 2-Oxoglutarate (R13036, EC 1.1.-.-). Catalysed by (R)-2-hydroxyglutarate dehydrogenase: BTJ40_03545.
  Hydrogenobyrinate a,c diamide <=> Cob(II)yrinate a,c diamide. Hydrogenobyrinate a,c diamide + Cobalt ion + ATP + H2O <=> Cob(II)yrinate a,c diamide + Orthophosphate + ADP + H+ (R05227, EC 6.6.1.2). Catalysed by cobaltochelatase CobN: BTJ40_08975.
  2-Phosphoglycolate <=> Glycolate. 2-Phosphoglycolate + H2O <=> Glycolate + Orthophosphate (R01334, EC 3.1.3.18). Catalysed by phosphoglycolate phosphatase: BTJ40_13385.
  D-Glycerate <=> 3-Phospho-D-glycerate. ATP + D-Glycerate <=> ADP + 3-Phospho-D-glycerate (R01514, EC 2.7.1.31). Catalysed by D-glycerate 3-kinase: BTJ40_03275.
  D-Ribulose 1-phosphate <=> Glycerone phosphate. D-Ribulose 1-phosphate <=> Glycerone phosphate + Glycolaldehyde (R12696, EC 4.1.2.17). Catalysed by L-fuculose-phosphate aldolase: BTJ40_01775.
  Demethylmenaquinol <=> Menaquinol. Demethylmenaquinol + S-Adenosyl-L-methionine <=> Menaquinol + S-Adenosyl-L-homocysteine (R09736, EC 2.1.1.163). Catalysed by demethylmenaquinone methyltransferase / 2-methoxy-6-polyprenyl-1,4-benzoquinol methylase: BTJ40_21420.
  Phenylacetic acid <=> Phenylacetyl-CoA. ATP + Phenylacetic acid + CoA <=> AMP + Diphosphate + Phenylacetyl-CoA (R02539, EC 6.2.1.30). Catalysed by phenylacetate-CoA ligase: BTJ40_14830.
  5-Carboxy-2-pentenoyl-CoA <=> (3S)-3-Hydroxyadipyl-CoA. 5-Carboxy-2-pentenoyl-CoA + H2O <=> (3S)-3-Hydroxyadipyl-CoA (R06942, EC 4.2.1.17). Catalysed by 3-hydroxyacyl-CoA dehydrogenase / enoyl-CoA hydratase / 3-hydroxybutyryl-CoA epimerase: BTJ40_20320; 3-hydroxyacyl-CoA dehydrogenase / enoyl-CoA hydratase / 3-hydroxybutyryl-CoA epimerase / enoyl-CoA isomerase: BTJ40_08420.
  (3S)-3-Hydroxyadipyl-CoA <=> 3-Oxoadipyl-CoA. (3S)-3-Hydroxyadipyl-CoA + NAD+ <=> 3-Oxoadipyl-CoA + NADH + H+ (R06941, EC 1.1.1.35). Catalysed by 3-hydroxyacyl-CoA dehydrogenase / enoyl-CoA hydratase / 3-hydroxybutyryl-CoA epimerase: BTJ40_20320; 3-hydroxyacyl-CoA dehydrogenase / enoyl-CoA hydratase / 3-hydroxybutyryl-CoA epimerase / enoyl-CoA isomerase: BTJ40_08420.
  3-Oxoadipyl-CoA <=> Succinyl-CoA. Succinyl-CoA + Acetyl-CoA <=> CoA + 3-Oxoadipyl-CoA (R00829, EC 2.3.1.16). Catalysed by acetyl-CoA acyltransferase: BTJ40_08425.
  Coproporphyrin III <=> Fe-coproporphyrin III. Fe-coproporphyrin III + 2 H+ <=> Coproporphyrin III + Fe2+ (R11329, EC 4.99.1.9). Catalysed by protoporphyrin/coproporphyrin ferrochelatase: BTJ40_15395.
  Pyruvate <=> L-Alanine. L-Alanine + 2-Oxoglutarate <=> Pyruvate + L-Glutamate (R00258, EC 2.6.1.2). Catalysed by alanine-synthesizing transaminase: BTJ40_07830.
  N-Acetyl-L-citrulline <=> L-Citrulline. N-Acetyl-L-citrulline + H2O <=> Acetate + L-Citrulline (R09107, EC 3.5.1.16). Catalysed by acetylornithine deacetylase: BTJ40_20060.
  Anthraniloyl-CoA <=> 2-Methylquinolin-4-ol. Anthraniloyl-CoA + 2 Malonyl-CoA <=> 2-Methylquinolin-4-ol + 3 CO2 + 3 CoA (R12049, EC 2.3.1.-). Catalysed by acyl carrier protein: BTJ40_00390, BTJ40_00395, BTJ40_13350.
  Indoleglycerol phosphate <=> Indole. Indoleglycerol phosphate <=> Indole + D-Glyceraldehyde 3-phosphate (R02340, EC 4.2.1.20). Catalysed by tryptophan synthase alpha chain: BTJ40_07150; tryptophan synthase beta chain: trpB.
  Acetate <=> Acetyl-CoA. ATP + Acetate + CoA <=> AMP + Diphosphate + Acetyl-CoA (R00235, EC 6.2.1.1). Catalysed by acetyl-CoA synthetase: acs (BTJ40_01720).
  5,10-Methylenetetrahydrofolate <=> 5-Methyltetrahydrofolate. 5-Methyltetrahydrofolate + NAD+ <=> 5,10-Methylenetetrahydrofolate + NADH + H+ (R07168, EC 1.5.1.54). Catalysed by methylenetetrahydrofolate reductase (NADH): metF (BTJ40_21335).
  Thiamin monophosphate <=> Thiamine. Thiamin monophosphate + H2O <=> Thiamine + Orthophosphate (R02135, EC 3.1.3.1, 3.1.3.100). Catalysed by alkaline phosphatase: BTJ40_21430, BTJ40_21435; ribosome biogenesis GTPase / thiamine phosphate phosphatase: BTJ40_01375, rsgA (BTJ40_19080).
  2-trans,6-trans-Farnesal <=> Farnesoic acid. 2-trans,6-trans-Farnesal + NAD+ + H2O <=> Farnesoic acid + NADH + H+ (R08146, EC 1.2.1.3). Catalysed by aldehyde dehydrogenase (NAD+): BTJ40_05500, BTJ40_07440, BTJ40_18610.
  3-Ureidopropionate <=> beta-Alanine. 3-Ureidopropionate + H2O <=> beta-Alanine + CO2 + Ammonia (R00905, EC 3.5.1.6). Catalysed by beta-ureidopropionase / N-carbamoyl-L-amino-acid hydrolase: BTJ40_03305.
  (R)-3-Ureidoisobutyrate <=> (R)-3-Amino-2-methylpropanoate. (R)-3-Ureidoisobutyrate + H2O <=> (R)-3-Amino-2-methylpropanoate + CO2 + Ammonia (R04666, EC 3.5.1.6). Catalysed by beta-ureidopropionase / N-carbamoyl-L-amino-acid hydrolase: BTJ40_03305.
  (S)-Allantoin <=> Allantoate. (S)-Allantoin + H2O <=> Allantoate (R02425, EC 3.5.2.5). Catalysed by allantoinase: BTJ40_15190.
  L-Threonine <=> 2-Oxobutanoate. L-Threonine <=> 2-Oxobutanoate + Ammonia (R00996, EC 4.3.1.19). Catalysed by threonine dehydratase: BTJ40_05505, ilvA (BTJ40_20280).
  Ammonia <=> L-Glutamine. ATP + L-Glutamate + Ammonia <=> ADP + Orthophosphate + L-Glutamine (R00253, EC 6.3.1.2). Catalysed by glutamine synthetase: BTJ40_13260, BTJ40_15120, BTJ40_17820, glnA (BTJ40_20880).
  (2R)-3-Sulfolactate <=> 3-Sulfopyruvate. (2R)-3-Sulfolactate + NAD+ <=> 3-Sulfopyruvate + NADH + H+ (R07136, EC 1.1.1.37). Catalysed by malate dehydrogenase: BTJ40_13305.
  Sedoheptulose 7-phosphate <=> D-glycero-beta-D-manno-Heptose 7-phosphate (R05645, EC 5.3.1.28). Catalysed by D-sedoheptulose 7-phosphate isomerase: BTJ40_16975.
  D-glycero-beta-D-manno-Heptose 1,7-bisphosphate <=> D-glycero-beta-D-manno-Heptose 1-phosphate. D-glycero-beta-D-manno-Heptose 1,7-bisphosphate + H2O <=> D-glycero-beta-D-manno-Heptose 1-phosphate + Orthophosphate (R05647, EC 3.1.3.82). Catalysed by D-glycero-D-manno-heptose 1,7-bisphosphate phosphatase: BTJ40_00060.
  3-Oxopropanoate <=> Acetyl-CoA. 3-Oxopropanoate + CoA + NAD+ <=> Acetyl-CoA + CO2 + NADH + H+ (R00705, EC 1.2.1.18, 1.2.1.27). Catalysed by malonate-semialdehyde dehydrogenase (acetylating) / methylmalonate-semialdehyde dehydrogenase: mmsA (BTJ40_07715), mmsA (BTJ40_19855).
  3-Oxopropanoate <=> Acetyl-CoA. 3-Oxopropanoate + CoA + NADP+ <=> Acetyl-CoA + CO2 + NADPH + H+ (R00706, EC 1.2.1.18). Catalysed by malonate-semialdehyde dehydrogenase (acetylating) / methylmalonate-semialdehyde dehydrogenase: mmsA.
  O-Phospho-L-homoserine <=> L-Threonine. O-Phospho-L-homoserine + H2O <=> L-Threonine + Orthophosphate (R01466, EC 4.2.3.1). Catalysed by threonine synthase: BTJ40_15755.
